Purine metabolism in Echinicola vietnamensis (strain DSM 17526 / LMG 23754 / KMM 6221)
Subsystem of Path2Models BMID000000142175, a genome-scale metabolic model of Echinicola vietnamensis (strain DSM 17526 / LMG 23754 / KMM 6221). It holds 72 reactions and 47 genes.
The model assigns no subsystems; reactions are grouped by the KEGG pathway of their KEGG reaction, so a group may be only a fragment of its pathway. Arrows are two-way because the pipeline did not curate directions.

1. ATP:pyruvate 2-O-phosphotransferase, EC 2.7.1.40
   pyruvate + ATP <=> H(+) + ADP + phosphoenolpyruvate  (intracellular)
   Genes: Echvi_2317 or Echvi_0995

2. GTP:pyruvate 2-O-phosphotransferase, EC 2.7.1.40
   H(+) + pyruvate + GTP <=> H(+) + GDP(2-) + phosphoenolpyruvate  (intracellular)
   Genes: Echvi_2317 or Echvi_0995

3. 2'-Deoxyguanosine 5'-diphosphate:oxidized-thioredoxin 2'-oxidoreductase, EC 1.17.4.1
   thioredoxin + GDP(2-) <=> thioredoxin disulfide + H2O + dGDP  (intracellular)
   Genes: Echvi_1773 or Echvi_1774

4. ATP:dGMP phosphotransferase, EC 2.7.4.12, 2.7.4.8
   dGDP + ADP <=> ATP + dGMP(2-)  (intracellular)
   Genes: Echvi_0285

5. 2'-Deoxyguanosine 5'-monophosphate phosphohydrolase, EC 3.1.3.2, 3.1.3.31, 3.1.3.5, 3.1.3.6, 3.6.1.11
   H2O + dGMP(2-) <=> 2'-deoxyguanosine + phosphate  (intracellular)
   Genes: Echvi_3388

6. Deoxyguanosine:orthophosphate ribosyltransferase, EC 2.4.2.1, 2.4.2.4
   guanine + 2-deoxy-alpha-D-ribose 1-phosphate(2-) <=> 2'-deoxyguanosine + phosphate  (intracellular)
   Genes: Echvi_0304

7. dGTP triphosphohydrolase, EC 3.1.5.1
   H2O + dGTP(3-) <=> H(+) + triphosphate(4-) + 2'-deoxyguanosine  (intracellular)
   Genes: Echvi_0968

8. ATP:deoxyguanosine 5'-phosphotransferase, EC 2.7.1.113, 2.7.1.74
   H(+) + dGMP(2-) + ADP <=> ATP + 2'-deoxyguanosine  (intracellular)
   Genes: Echvi_3388

9. 2'-Deoxyguanosine 5'-triphosphate diphosphohydrolase, EC 3.5.4.25, 3.6.1.-, 3.6.1.19, 3.6.1.23, 3.6.1.55, 3.6.1.56
   H2O + dGTP(3-) <=> H(+) + diphosphate(3-) + dGMP(2-)  (intracellular)
   Genes: Echvi_1176 or Echvi_1180

10. 5-phosphoribosylamine:diphosphate phospho-alpha-D-ribosyltransferase (glutamate-amidating), EC 2.4.2.14
   H2O + L-glutamine zwitterion + 5-phosphoribosyl diphosphate <=> diphosphate(3-) + 5-phosphonato-D-ribosylaminium(1-) + L-glutamate  (intracellular)
   Genes: Echvi_4653

11. Xanthosine-5'-phosphate:L-glutamine amido-ligase (AMP-forming), EC 6.3.4.1, 6.3.5.2
   H2O + 5'-xanthylate(2-) + ATP + L-glutamine zwitterion <=> 2 H(+) + diphosphate(3-) + GMP(3-) + AMP + L-glutamate  (intracellular)
   Genes: Echvi_0152

12. 5'-Phosphoribosylformylglycinamide:L-glutamine amido-ligase (ADP-forming), EC 6.3.5.3
   H2O + ATP + L-glutamine zwitterion + N(2)-formyl-N(1)-(5-phospho-D-ribosyl)glycinamide(2-) <=> H(+) + 2-(Formamido)-N1-(5-prime-phosphoribosyl)acetamidine + ADP + L-glutamate + phosphate  (intracellular)
   Genes: Echvi_4428

13. 2-(Formamido)-N1-(5-phosphoribosyl)acetamidine cyclo-ligase (ADP-forming), EC 6.3.3.1
   H(+) + ATP + 2-(Formamido)-N1-(5-prime-phosphoribosyl)acetamidine <=> H(+) + 5-amino-1-(5-phosphonato-D-ribosyl)imidazol-3-ium + ADP + phosphate  (intracellular)
   Genes: Echvi_0734

14. 5-amino-1-(5-phospho-D-ribosyl)imidazole:carbon-dioxide ligase (ADP-forming), EC 6.3.4.18
   2 H(+) + 5-carboxylatoamino-1-(5-O-phosphonato-D-ribosyl)imidazole(3-) + ADP + phosphate <=> ATP + 5-amino-1-(5-phosphonato-D-ribosyl)imidazol-3-ium + bicarbonate  (intracellular)
   Genes: Echvi_0884

15. Xanthosine-5'-phosphate:ammonia ligase (AMP-forming), EC 6.3.4.1, 6.3.5.2
   2 H(+) + diphosphate(3-) + GMP(3-) + AMP <=> NH4(+) + 5'-xanthylate(2-) + ATP  (intracellular)
   Genes: Echvi_0152

16. Adenine aminohydrolase, EC 3.5.4.2
   H(+) + adenine + H2O <=> NH4(+) + hypoxanthine  (intracellular)
   Genes: Echvi_2009

17. Deoxyinosine:orthophosphate ribosyltransferase, EC 2.4.2.1, 2.4.2.4
   hypoxanthine + 2-deoxy-alpha-D-ribose 1-phosphate(2-) <=> phosphate + 2'-deoxyinosine  (intracellular)
   Genes: Echvi_0304

18. IMP:diphosphate phospho-D-ribosyltransferase, EC 2.4.2.8
   hypoxanthine + 5-phosphoribosyl diphosphate <=> diphosphate(3-) + IMP(2-)  (intracellular)
   Genes: Echvi_0594

19. IMP:L-aspartate ligase (GDP-forming), EC 6.3.4.4
   H(+) + IMP(2-) + L-aspartate(1-) + GTP <=> 2 H(+) + GDP(2-) + N(6)-(1,2-dicarboxylatoethyl)-AMP(4-) + phosphate  (intracellular)
   Genes: Echvi_4628

20. N6-(1,2-dicarboxyethyl)AMP AMP-lyase (fumarate-forming), EC 4.3.2.2
   AMP + fumarate(2-) <=> N(6)-(1,2-dicarboxylatoethyl)-AMP(4-)  (intracellular)
   Genes: Echvi_0365

21. ATP:GMP phosphotransferase, EC 2.7.4.8
   H(+) + GMP(3-) + ATP <=> GDP(2-) + ADP  (intracellular)
   Genes: Echvi_0285

22. polyribonucleotide:phosphate guanylyltransferase, EC 2.7.7.8
   A 3'-phosphopolynucleotide + phosphate <=> GDP(2-) + A 3'-phosphopolynucleotide  (intracellular)
   Genes: Echvi_3436

23. polyribonucleotide:phosphate adenylyltransferase, EC 2.7.7.8
   A 3'-phosphopolynucleotide + phosphate <=> A 3'-phosphopolynucleotide + ADP  (intracellular)
   Genes: Echvi_3436

24. ATP:polynucleotide adenylyltransferase, EC 2.7.7.19, 2.7.7.48, 2.7.7.6
   ATP + A 3'-phosphopolynucleotide <=> diphosphate(3-) + A 3'-phosphopolynucleotide  (intracellular)
   Genes: Echvi_0228 or Echvi_0261 or Echvi_0262

25. GTP:RNA guanylyltransferase (DNA-directed), EC 2.7.7.48, 2.7.7.6
   A 3'-phosphopolynucleotide + GTP <=> diphosphate(3-) + A 3'-phosphopolynucleotide  (intracellular)
   Genes: Echvi_0228 or Echvi_0261 or Echvi_0262

26. Deoxyadenosine 5'-triphosphate:DNA deoxynucleotidyltransferase (DNA-directed), EC 2.7.7.7
   diphosphate(3-) + DNA <=> dATP + DNA  (intracellular)
   Genes: Echvi_0297 or Echvi_1032 or Echvi_1270 or Echvi_1741 or Echvi_2020 or Echvi_2275 or Echvi_2564 or Echvi_3475 or Echvi_3818

27. ATP:dADP phosphotransferase, EC 2.7.4.6
   ATP + dADP <=> dATP + ADP  (intracellular)
   Genes: Echvi_0995 or Echvi_2317

28. dATP:pyruvate 2-O-phosphotransferase, EC 2.7.1.40
   pyruvate + dATP <=> H(+) + dADP + phosphoenolpyruvate  (intracellular)
   Genes: Echvi_2317 or Echvi_0995

29. 2'-Deoxyadenosine 5'-diphosphate:oxidized-thioredoxin 2'-oxidoreductase, EC 1.17.4.1
   thioredoxin + ADP <=> thioredoxin disulfide + H2O + dADP  (intracellular)
   Genes: Echvi_1773 or Echvi_1774

30. ATP:dAMP phosphotransferase, EC 2.7.4.11, 2.7.4.3
   dADP + ADP <=> ATP + dAMP  (intracellular)
   Genes: Echvi_0593

31. 2'-Deoxyadenosine 5'-monophosphate phosphohydrolase, EC 3.1.3.5
   H2O + dAMP <=> 2'-deoxyadenosine + phosphate  (intracellular)
   Genes: Echvi_3388

32. Deoxyadenosine:orthophosphate ribosyltransferase, EC 2.4.2.1, 2.4.2.4
   adenine + 2-deoxy-alpha-D-ribose 1-phosphate(2-) <=> 2'-deoxyadenosine + phosphate  (intracellular)
   Genes: Echvi_0304

33. ATP:deoxyadenosine 5'-phosphotransferase, EC 2.7.1.74, 2.7.1.76
   H(+) + dAMP + ADP <=> ATP + 2'-deoxyadenosine  (intracellular)
   Genes: Echvi_3388

34. dGTP:pyruvate 2-O-phosphotransferase, EC 2.7.1.40
   pyruvate + dGTP(3-) <=> H(+) + dGDP + phosphoenolpyruvate  (intracellular)
   Genes: Echvi_2317 or Echvi_0995

35. ATP:dGDP phosphotransferase, EC 2.7.4.6
   H(+) + ATP + dGDP <=> dGTP(3-) + ADP  (intracellular)
   Genes: Echvi_0995 or Echvi_2317

36. Deoxyguanosine 5'-triphosphate:DNA deoxynucleotidyltransferase (DNA-directed), EC 2.7.7.7
   diphosphate(3-) + DNA <=> dGTP(3-) + DNA  (intracellular)
   Genes: Echvi_0297 or Echvi_1032 or Echvi_1270 or Echvi_1741 or Echvi_2020 or Echvi_2275 or Echvi_2564 or Echvi_3475 or Echvi_3818

37. XMP:pyrophosphate phosphoribosyltransferase, EC 2.4.2.22, 2.4.2.8
   9H-xanthine + 5-phosphoribosyl diphosphate <=> diphosphate(3-) + 5'-xanthylate(2-)  (intracellular)
   Genes: Echvi_0594

38. GMP:diphosphate 5-phospho-alpha-D-ribosyltransferase, EC 2.4.2.22, 2.4.2.7, 2.4.2.8
   guanine + 5-phosphoribosyl diphosphate <=> diphosphate(3-) + GMP(3-)  (intracellular)
   Genes: Echvi_0594

39. Guanosine 5'-monophosphate phosphohydrolase, EC 3.1.3.1, 3.1.3.2, 3.1.3.25, 3.1.3.31, 3.1.3.5, 3.1.3.6, 3.6.1.11
   guanosine + phosphate <=> GMP(3-) + H2O  (intracellular)
   Genes: Echvi_3388

40. GTP diphosphohydrolase (diphosphate-forming), EC 3.5.4.25, 3.6.1.19, 3.6.1.55, 3.6.1.8, 3.6.1.9
   H2O + GTP <=> H(+) + diphosphate(3-) + GMP(3-)  (intracellular)
   Genes: Echvi_1176 or Echvi_1180

41. ATP:sulfate adenylyltransferase, EC 2.7.7.4
   H(+) + ATP + sulfate <=> diphosphate(3-) + adenosine 5'-phosphosulfate  (intracellular)
   Genes: Echvi_0983

42. ATP:adenylylsulfate 3'-phosphotransferase, EC 2.7.1.25
   H(+) + 3'-phosphoadenosine-5'-phosphosulfate + ADP <=> adenosine 5'-phosphosulfate + ATP  (intracellular)
   Genes: Echvi_4407

43. Inosine 5'-triphosphate pyrophosphohydrolase, EC 3.6.1.-, 3.6.1.19, 3.6.1.8
   H2O + ITP(3-) <=> H(+) + diphosphate(3-) + IMP(2-)  (intracellular)
   Genes: Echvi_1176 or Echvi_1180

44. Inosine 5'-monophosphate phosphohydrolase, EC 3.1.3.1, 3.1.3.31, 3.1.3.5
   inosine + phosphate <=> IMP(2-) + H2O  (intracellular)
   Genes: Echvi_3388

45. IMP:NAD+ oxidoreductase, EC 1.1.1.205
   H(+) + NADH(2-) + 5'-xanthylate(2-) <=> IMP(2-) + H2O + NAD(+)  (intracellular)
   Genes: Echvi_1111

46. IMP 1,2-hydrolase (decyclizing), EC 2.1.2.3, 3.5.4.10
   IMP(2-) + H2O <=> 5-formamido-1-(5-phospho-D-ribosyl)imidazole-4-carboxamide(2-)  (intracellular)
   Genes: Echvi_1469

47. 10-Formyltetrahydrofolate:5'-phosphoribosyl-5-amino-4-imidazolecarboxamide formyltransferase, EC 2.1.2.3
   10-formyltetrahydrofolate(2-) + 5-amino-1-(5-phospho-D-ribosyl)imidazole-4-carboxamide(2-) <=> 5-formamido-1-(5-phospho-D-ribosyl)imidazole-4-carboxamide(2-) + (6S)-5,6,7,8-tetrahydrofolate  (intracellular)
   Genes: Echvi_1469 or Echvi_1470

48. 5-formaminoimidazole-4-carboxamide-1-beta-D-ribofuranosyl 5'-monophosphate synthetase, EC 6.3.4.-
   ATP + 5-amino-1-(5-phospho-D-ribosyl)imidazole-4-carboxamide(2-) + formate <=> 5-formamido-1-(5-phospho-D-ribosyl)imidazole-4-carboxamide(2-) + ADP + phosphate  (intracellular)
   Genes: Echvi_1469

49. 10-Formyltetrahydrofolate:5'-phosphoribosylglycinamide formyltransferase, EC 2.1.2.2
   H(+) + N(2)-formyl-N(1)-(5-phospho-D-ribosyl)glycinamide(2-) + (6S)-5,6,7,8-tetrahydrofolate <=> 10-formyltetrahydrofolate(2-) + N(1)-(5-phospho-D-ribosyl)glycinamide(1-)  (intracellular)
   Genes: Echvi_1470 or Echvi_1469

50. 5-Phospho-D-ribosylamine:glycine ligase (ADP-forming), EC 6.3.4.13
   H(+) + N(1)-(5-phospho-D-ribosyl)glycinamide(1-) + ADP + phosphate <=> glycine + ATP + 5-phosphonato-D-ribosylaminium(1-)  (intracellular)
   Genes: Echvi_0167

51. 5'-Inosinate phosphoribohydrolase, EC 3.2.2.12
   hypoxanthine + D-ribose 5-phosphate <=> IMP(2-) + H2O  (intracellular)
   Genes: Echvi_0594

52. XTP pyrophosphohydrolase, EC 3.6.1.-, 3.6.1.19
   H(+) + diphosphate(3-) + 5'-xanthylate(2-) <=> XTP(3-) + H2O  (intracellular)
   Genes: Echvi_1176 or Echvi_1180

53. 2'-Deoxyinosine-5'-triphosphate pyrophosphohydrolase, EC 3.6.1.-, 3.6.1.19
   dITP + H2O <=> H(+) + diphosphate(3-) + dIMP  (intracellular)
   Genes: Echvi_1176 or Echvi_1180

54. Xanthosine 5'-phosphate phosphohydrolase, EC 3.1.3.5
   H2O + 5'-xanthylate(2-) <=> xanthosine + phosphate  (intracellular)
   Genes: Echvi_3388

55. Xanthosine:orthophosphate ribosyltransferase, EC 2.4.2.-, 2.4.2.1
   9H-xanthine + alpha-D-ribose 1-phosphate(2-) <=> xanthosine + phosphate  (intracellular)
   Genes: Echvi_0304

56. ATP:GDP phosphotransferase, EC 2.7.4.6, 2.7.4.8
   H(+) + GTP + ADP <=> ATP + GDP(2-)  (intracellular)
   Genes: Echvi_0995 or Echvi_2317

57. inosine:phosphate alpha-D-ribosyltransferase, EC 2.4.2.1, 2.4.2.15, 2.4.2.44
   hypoxanthine + alpha-D-ribose 1-phosphate(2-) <=> inosine + phosphate  (intracellular)
   Genes: Echvi_0304

58. ATP:D-ribose-5-phosphate diphosphotransferase, EC 2.7.6.1
   H(+) + AMP + 5-phosphoribosyl diphosphate <=> ATP + D-ribose 5-phosphate  (intracellular)
   Genes: Echvi_3167 or Echvi_4597

59. 1-(5'-Phosphoribosyl)-5-amino-4-(N-succinocarboxamide)-imidazole AMP-lyase, EC 4.3.2.2
   (2S)-2-[5-amino-1-(5-O-phosphonato-beta-D-ribosyl)imidazole-4-carboxamido]succinate <=> 5-amino-1-(5-phospho-D-ribosyl)imidazole-4-carboxamide(2-) + fumarate(2-)  (intracellular)
   Genes: Echvi_0365

60. 1-(5-Phosphoribosyl)-5-amino-4-carboxyimidazole:L-aspartate ligase (ADP-forming), EC 6.3.2.6
   H(+) + (2S)-2-[5-amino-1-(5-O-phosphonato-beta-D-ribosyl)imidazole-4-carboxamido]succinate + ADP + phosphate <=> ATP + L-aspartate(1-) + 5-amino-1-(5-phosphonato-D-ribosyl)imidazole-4-carboxylate  (intracellular)
   Genes: Echvi_3707

61. 5-carboxyamino-1-(5-phospho-D-ribosyl)imidazole carboxymutase, EC 5.4.99.18
   5-amino-1-(5-phosphonato-D-ribosyl)imidazole-4-carboxylate <=> 5-carboxylatoamino-1-(5-O-phosphonato-D-ribosyl)imidazole(3-)  (intracellular)
   Genes: Echvi_0885

62. ATP:ADP phosphatransferase, EC 2.4.2.12, 2.7.4.6, 3.6.4.10
   ATP + ADP <=> ATP + ADP  (intracellular)
   Genes: Echvi_0995 or Echvi_2317

63. ATP:AMP phosphotransferase, EC 2.7.4.3
   AMP + ATP <=> 2 ADP  (intracellular)
   Genes: Echvi_0593

64. ATP:IDP phosphotransferase, EC 2.7.4.6
   H(+) + ATP + IDP <=> ITP(3-) + ADP  (intracellular)
   Genes: Echvi_0995

65. guanosine 3'-diphosphate 5'-triphosphate 5'-phosphohydrolase, EC 3.6.1.11, 3.6.1.40
   2 H(+) + guanosine 3',5'-bis(diphosphate) + phosphate <=> H(+) + guanosine 3'-diphosphate 5'-triphosphate + H2O  (intracellular)
   Genes: Echvi_0161 or Echvi_0477 or Echvi_2997

66. ATP:GTP 3'-diphosphotransferase, EC 2.7.6.5
   H(+) + AMP + guanosine 3'-diphosphate 5'-triphosphate <=> ATP + GTP  (intracellular)
   Genes: Echvi_4631

67. ATP:dIDP phosphotransferase, EC 2.7.4.6
   dIDP + ATP <=> dITP + ADP  (intracellular)
   Genes: Echvi_0995

68. ATP:adenosine 5'-phosphotransferase, EC 2.7.1.20, 2.7.1.74
   H(+) + AMP + ADP <=> adenosine + ATP  (intracellular)
   Genes: Echvi_3388

69. Adenosine 5'-monophosphate phosphohydrolase, EC 3.1.3.1, 3.1.3.2, 3.1.3.31, 3.1.3.5, 3.1.3.6, 3.6.1.11, 3.6.1.5, 3.6.1.9
   adenosine + phosphate <=> AMP + H2O  (intracellular)
   Genes: Echvi_3388

70. Adenosine:phosphate alpha-D-ribosyltransferase, EC 2.4.2.1, 2.4.2.28
   adenosine + phosphate <=> adenine + alpha-D-ribose 1-phosphate(2-)  (intracellular)
   Genes: Echvi_0304

71. Adenosine ribohydrolase, EC 3.2.2.1, 3.2.2.7, 3.2.2.8
   H2O + adenosine <=> adenine + beta-D-ribose  (intracellular)
   Genes: Echvi_0304

72. guanosine:phosphate alpha-D-ribosyltransferase, EC 2.4.2.1, 2.4.2.15
   guanine + alpha-D-ribose 1-phosphate(2-) <=> guanosine + phosphate  (intracellular)
   Genes: Echvi_0304

Genes: Echvi_2317, Echvi_0995, Echvi_3167, Echvi_4597, Echvi_1773, Echvi_1774, Echvi_4653, Echvi_0167, Echvi_1470, Echvi_1469, Echvi_0734, Echvi_0365, Echvi_3707, Echvi_3436, Echvi_0228, Echvi_0261, Echvi_0262, Echvi_0297, Echvi_1032, Echvi_1270, Echvi_1741, Echvi_2020, Echvi_2275, Echvi_2564, Echvi_3475, Echvi_3818, Echvi_0593, Echvi_4628, Echvi_3388, Echvi_0304, Echvi_2009, Echvi_1111, Echvi_0152, Echvi_0594, Echvi_0285, Echvi_0161, Echvi_0477, Echvi_2997, Echvi_4631, Echvi_0983, Echvi_4428, Echvi_1176, Echvi_1180, Echvi_0968, Echvi_0884, Echvi_0885, Echvi_4407